Drug metabolism in Escherichia coli O104 H4 str Ec11 9990
Subsystem of AGORA2 Escherichia coli O104 H4 str Ec11 9990, a genome-scale metabolic model of Escherichia coli O104 H4 str Ec11 9990, version 2.01. It holds 185 reactions and 4 genes.

1. 1-hydroxy S-ibuprofen beta-glucuronidase
   1-hydroxy S-ibuprofen-glucuronide + H2O -> 1-hydroxy S-ibuprofen + D-glucuronate + H+  (cytosol)
   Genes: 1240760.3.668_56.peg

2. 1-OH-midazolam-glucuronide beta-glucuronidase
   1-OH-midazolam-glucuronide + H2O -> 1-OH-midazolam + D-glucuronate  (cytosol)
   Genes: 1240760.3.668_56.peg

3. 2-hydroxy-atorvastatin-acyl-glucuronide beta-glucuronidase
   2-hydroxy-atorvastatin-acyl-glucuronide + H2O -> 2-hydroxy-atorvastatin-acid / ortho-hydroxy-atorvastatin acid + D-glucuronate + H+  (cytosol)
   Genes: 1240760.3.668_56.peg

4. 2-hydroxy-atorvastatin-lactone-glucuronide beta-glucuronidase
   2-hydroxy-atorvastatin-lactone-glucuronide + H2O -> 2-hydroxy-atorvastatin-lactone / ortho-hydroxy-atorvastatin lactone + D-glucuronate  (cytosol)
   Genes: 1240760.3.668_56.peg

5. 2-hydroxy-S-ibuprofen beta-glucuronidase
   2-hydroxy S-ibuprofen-glucuronide + H2O -> 2-hydroxy-S-ibuprofen + D-glucuronate + H+  (cytosol)
   Genes: 1240760.3.668_56.peg

6. 2-Hydroxy Carbamazepine Glucuronide beta-glucuronidase
   2-Hydroxy Carbamazepine Glucuronide + H2O -> 2-Hydroxycarbamazepine + D-glucuronate  (cytosol)
   Genes: 1240760.3.668_56.peg

7. 2-Hydroxymetronidazole Glucuronide beta-glucuronidase
   2-Hydroxymetronidazole Glucuronide + H2O -> 2-Hydroxymetronidazole + D-glucuronate  (cytosol)
   Genes: 1240760.3.668_56.peg

8. 3-hydroxy S-ibuprofen beta-glucuronidase
   3-hydroxy S-ibuprofen-glucuronide + H2O -> 3-hydroxy S-ibuprofen + D-glucuronate + H+  (cytosol)
   Genes: 1240760.3.668_56.peg

9. 3-Hydroxy Carbamazepine Glucuronide beta-glucuronidase
   3-Hydroxy Carbamazepine Glucuronide + H2O -> 3-Hydroxycarbamazepine + D-glucuronate  (cytosol)
   Genes: 1240760.3.668_56.peg

10. 3-Hydroxydesloratadine Glucuronide beta-glucuronidase
   3-Hydroxydesloratadine Glucuronide + H2O -> 3-Hydroxydesloratadine + D-glucuronate  (cytosol)
   Genes: 1240760.3.668_56.peg

11. 3-Hydroxy N-Desethylamiodarone Glucuronide (3-Hydroxy_MDEA_Glc) (M15) beta-glucuronidase
   3-Hydroxy N-Desethylamiodarone Glucuronide (3-Hydroxy_MDEA_Glc) (M15) + H2O -> 3-Hydroxy N-Desethylamiodarone (3-Hydroxy_MDEA) (M8) + D-glucuronate  (cytosol)
   Genes: 1240760.3.668_56.peg

12. 3-Hydroxymorphinan O-Glucuronide beta-glucuronidase
   3-Hydroxymorphinan O-Glucuronide + H2O -> 3-Hydroxymorphinan + D-glucuronate  (cytosol)
   Genes: 1240760.3.668_56.peg

13. 4-Dehydroxytempol 1-O-Glucuronide beta-glucuronidase
   4-Dehydroxytempol 1-O-Glucuronide + H2O -> 4-Dehydroxytempol + D-glucuronate + H+  (cytosol)
   Genes: 1240760.3.668_56.peg

14. 4-OH-midazolam-glucuronide beta-glucuronidase
   4-OH-midazolam-glucuronide + H2O -> 4-OH-midazolam + D-glucuronate  (cytosol)
   Genes: 1240760.3.668_56.peg

15. 4-Hydroxydiclofenac Glucuronide beta-glucuronidase
   4-Hydroxydiclofenac Glucuronide + H2O -> 4-Hydroxydiclofenac + D-glucuronate + H+  (cytosol)
   Genes: 1240760.3.668_56.peg

16. 4-Hydroxybenzyl Ketoprofen Glucuronide beta-glucuronidase
   4-Hydroxybenzyl Ketoprofen Glucuronide + H2O -> 4-Hydroxybenzyl Ketoprofen + D-glucuronate + H+  (cytosol)
   Genes: 1240760.3.668_56.peg

17. 4-Hydroxy Levamisole Glucuronide beta-glucuronidase
   4-Hydroxy Levamisole Glucuronide + H2O -> 4-Hydroxy Levamisole (M1) + D-glucuronate  (cytosol)
   Genes: 1240760.3.668_56.peg

18. 4-Hydroxymethamphetamine Glucuronide beta-glucuronidase
   4-Hydroxymethamphetamine Glucuronide + H2O -> 4-Hydroxymethamphetamine + D-glucuronate + H+  (cytosol)
   Genes: 1240760.3.668_56.peg

19. 4-Hydroxypropranolol Glucuronide beta-glucuronidase
   4-Hydroxypropranolol Glucuronide + H2O -> 4-Hydroxypropanolol + D-glucuronate  (cytosol)
   Genes: 1240760.3.668_56.peg

20. 4-Hydroxy Triazolam Glucuronide beta-glucuronidase
   4-Hydroxy Triazolam Glucuronide + H2O -> 4-Hydroxytriazolam + D-glucuronate  (cytosol)
   Genes: 1240760.3.668_56.peg

21. 4-Hydroxyvoriconazole Glucuronide beta-glucuronidase
   4-Hydroxyvoriconazole Glucuronide + H2O -> 4-Hydroxyvoriconazole + D-glucuronate + H+  (cytosol)
   Genes: 1240760.3.668_56.peg

22. Dihydrouracil Dehydrogenase (NADP) (5,6-dihydro-fluorouracil)
   5,6-Dihydro-5-fluorouracil + NADP+ <-> 5-Fluorouracil + H+ + NADPH  (cytosol)
   Genes: 1240760.3.1372_36.peg

23. 5-hydroxy-fluvastatin-glucuronide beta-glucuronidase
   5-hydroxy-fluvastatin-glucuronide + H2O -> 5-hydroxy-fluvastatin + D-glucuronate  (cytosol)
   Genes: 1240760.3.668_56.peg

24. 5-Hydroxy-Sulfapyridine-O-Glucuronide beta-glucuronidase
   5-Hydroxy-Sulfapyridine-O-Glucuronide + H2O -> 5-Hydroxy-Sulfapyridine + D-glucuronate + H+  (cytosol)
   Genes: 1240760.3.668_56.peg

25. 6-beta-OH-gliclazide-glucuronide beta-glucuronidase
   6-beta-OH-gliclazide-glucuronide + H2O -> 6-beta-OH-gliclazide + D-glucuronate  (cytosol)
   Genes: 1240760.3.668_56.peg

26. 6-hydroxy-fluvastatin-glucuronide beta-glucuronidase
   6-hydroxy-fluvastatin-glucuronide + H2O -> 6-hydroxy-fluvastatin + D-glucuronate  (cytosol)
   Genes: 1240760.3.668_56.peg

27. 7-beta-OH-gliclazide beta-glucuronidase
   7-beta-OH-gliclazide-glucuronide + H2O -> 7-beta-OH-gliclazide + D-glucuronate  (cytosol)
   Genes: 1240760.3.668_56.peg

28. 7-hydroxy-Efavirenz Glucuronide beta-glucuronidase
   7-hydroxy-Efavirenz Glucuronide + H2O -> 7-hydroxy-Efavirenz + D-glucuronate + H+  (cytosol)
   Genes: 1240760.3.668_56.peg

29. 8 14-Dihydroxyefavirenz Glucuronide beta-glucuronidase
   8,14-Dihydroxyefavirenz Glucuronide + H2O -> 8,14-Dihydroxyefavirenz + D-glucuronate + H+  (cytosol)
   Genes: 1240760.3.668_56.peg

30. 8-hydroxy-Efavirenz Glucuronide beta-glucuronidase
   8-hydroxy-Efavirenz Glucuronide + H2O -> 8-hydroxy-Efavirenz + D-glucuronate + H+  (cytosol)
   Genes: 1240760.3.668_56.peg

31. 5-aminosalicylic acid acetylation
   5-Aminosalicylic Acid (Mesalamine) + Acetyl-CoA -> N-Acetyl-5-Aminosalicylic Acid + CoA  (cytosol)
   Genes: 1240760.3.463_48.peg

32. Acetaminophen glucuronide beta-glucuronidase
   Acetaminophen glucuronide + H2O -> acetaminophen/ paracetamol + D-glucuronate  (cytosol)
   Genes: 1240760.3.668_56.peg

33. Acetaminophen Glucuronide beta-glucuronidase
   Acetaminophen Glucuronide + H2O -> acetaminophen/ paracetamol + D-glucuronate  (cytosol)
   Genes: 1240760.3.668_56.peg

34. Acetyl 4-Aminobenzoylglycine Glucuronide beta-glucuronidase
   Acetyl 4-Aminobenzoylglycine Glucuronide + H2O -> Acetyl 4-Aminobenzoylglycine + D-glucuronate  (cytosol)
   Genes: 1240760.3.668_56.peg

35. Glycerone Phosphate Phosphohydrolase (Fostamatinib), periplasmatic
   O2 [periplasm] + R788 (Fostamatinib) [periplasm] -> CO2 [periplasm] + H+ [cytosol] + phosphate [cytosol] + R406 [periplasm]

36. 4-Hydroxyalprazolam Glucuronide beta-glucuronidase
   4-Hydroxyalprazolam Glucuronide + H2O -> 4-Hydroxyalprazolam + D-glucuronate  (cytosol)
   Genes: 1240760.3.668_56.peg

37. Alpha-Hydroxyalprazolam Glucuronide beta-glucuronidase
   Alpha-Hydroxyalprazolam Glucuronide + H2O -> Alpha-Hydroxyalprazolam + D-glucuronate  (cytosol)
   Genes: 1240760.3.668_56.peg

38. Desmethylalfentanil Glucuronide (AM14 Glucuronide) beta-glucuronidase
   Desmethylalfentanil Glucuronide (AM14 Glucuronide) + H2O -> Desmethylalfentanil (AM14) + D-glucuronate + H+  (cytosol)
   Genes: 1240760.3.668_56.peg

39. AM1c-glucuronide (cyclosporine) beta-glucuronidase
   AM1c-glucuronide (cyclosporine) + H2O -> AM1c (cyclosporine) + D-glucuronate  (cytosol)
   Genes: 1240760.3.668_56.peg

40. N-(4-Hydroxyphenyl)Propanamide Glucuronide (AM5 Glucuronide) beta-glucuronidase
   N-(4-Hydroxyphenyl)Propanamide Glucuronide (AM5 Glucuronide) + H2O -> N-(4-Hydroxyphenyl)Propanamide (AM5) + D-glucuronate + H+  (cytosol)
   Genes: 1240760.3.668_56.peg

41. Desmethylnoralfentanil Glucuronide (AM6 Glucuronide) beta-glucuronidase
   Desmethylnoralfentanil Glucuronide (AM6 Glucuronide) + H2O -> Desmethylnoralfentanil (AM6) + D-glucuronate + H+  (cytosol)
   Genes: 1240760.3.668_56.peg

42. Carboxylamiodarone Glucuronide (M19) beta-glucuronidase
   Carboxylamiodarone Glucuronide (M19) + H2O -> Carboxylamiodarone (M12) + D-glucuronate + H+  (cytosol)
   Genes: 1240760.3.668_56.peg

43. Amiodarone Glucuronide (M16) beta-glucuronidase
   Amiodarone Glucuronide (M16) + H2O -> Amiodarone + D-glucuronate + H+  (cytosol)
   Genes: 1240760.3.668_56.peg

44. Amantadine M6 Glucuronide beta-glucuronidase
   Amantadine M6 Glucuronide + H2O -> Oxidation Product Of M3 M6 + D-glucuronate  (cytosol)
   Genes: 1240760.3.668_56.peg

45. 4-Aminobenzoylglycine Glucuronide beta-glucuronidase
   4-Aminobenzoylglycine Glucuronide + H2O -> 4-Aminobenzoylglycine + D-glucuronate  (cytosol)
   Genes: 1240760.3.668_56.peg

46. atorvastatin-acyl-glucuronide / G2 beta-glucuronidase
   atorvastatin-acyl-glucuronide / G2 -> atorvastatin-lactone + D-glucuronate  (cytosol)
   Genes: 1240760.3.668_56.peg

47. atorvastatin-ether-glucuronide -G1 beta-glucuronidase
   atorvastatin-ether-glucuronide -G1 + 2 H2O -> atorvastatin-acid + 2 D-glucuronate  (cytosol)
   Genes: 1240760.3.668_56.peg

48. atorvastatin-lactone-ether-glucuronide / G3 beta-glucuronidase
   atorvastatin-lactone-ether-glucuronide / G3 + H2O -> atorvastatin-lactone + D-glucuronate  (cytosol)
   Genes: 1240760.3.668_56.peg

49. Bis-(P-Hydroxy-Phenyl)-Pyridyl-2-Methane Glucuronide beta-glucuronidase
   Bis-(P-Hydroxy-Phenyl)-Pyridyl-2-Methane Glucuronide + H2O -> (Bis-(P-Hydroxyphenyl)-Pyridyl-2-Methane + D-glucuronate + H+  (cytosol)
   Genes: 1240760.3.668_56.peg

50. BILR M10 beta-glucuronidase
   BILR M10 + H2O -> BILR 355 + D-glucuronate + H+  (cytosol)
   Genes: 1240760.3.668_56.peg

51. BILR M12 beta-glucuronidase
   BILR M12 + H2O -> BILR M7 + D-glucuronate + H+  (cytosol)
   Genes: 1240760.3.668_56.peg

52. BILR M15 beta-glucuronidase
   BILR M15 + H2O -> BILR M14 + D-glucuronate + H+  (cytosol)
   Genes: 1240760.3.668_56.peg

53. BILR M16 beta-glucuronidase
   BILR M16 + H2O -> BILR 355 + D-glucuronate + H+  (cytosol)
   Genes: 1240760.3.668_56.peg

54. Bosentan Glucuronide beta-glucuronidase
   Bosentan Glucuronide + H2O -> Bosentan + D-glucuronate + H+  (cytosol)
   Genes: 1240760.3.668_56.peg

55. Benzoic Acid Glucuronide beta-glucuronidase
   Benzoic Acid Glucuronide + H2O -> benzoate + D-glucuronate + H+  (cytosol)
   Genes: 1240760.3.668_56.peg

56. Chloramphenicol Microbiota nitroreduction, periplasmatic
   Chloramphenicol [periplasm] + H+ [cytosol] + NADPH [cytosol] <-> H2O [cytosol] + NADP+ [cytosol] + Nitrosochloramphenicol [periplasm]

57. S-carboxy ibuprofen beta-glucuronidase
   S-carboxy ibuprofen glucuronide + H2O -> S-carboxy ibuprofen + D-glucuronate + H+  (cytosol)
   Genes: 1240760.3.668_56.peg

58. Carbamazepine Glucuronide beta-glucuronidase
   Carbamazepine Glucuronide + H2O -> Carbamazepine + D-glucuronate  (cytosol)
   Genes: 1240760.3.668_56.peg

59. Cytochrome Cbb3 oxidase (Ubiquinol), periplasmatic
   4 H+ [cytosol] + 0.5 O2 [cytosol] + Ubiquinol-8 [cytosol] -> H2O [cytosol] + 4 H+ [periplasm] + Ubiquinone-8 [cytosol]

60. CD6168 Glucuronide beta-glucuronidase
   CD6168 Glucuronide + H2O -> CD6168 + D-glucuronate + 2 H+  (cytosol)
   Genes: 1240760.3.668_56.peg

61. Chloramphenicol 3-Glucuronide beta-glucuronidase
   Chloramphenicol 3-Glucuronide + H2O -> Chloramphenicol + D-glucuronate  (cytosol)
   Genes: 1240760.3.668_56.peg

62. Carboxycelecoxib Glucuronide beta-glucuronidase
   Carboxycelecoxib Glucuronide + H2O -> Carboxycelecoxib + D-glucuronate + H+  (cytosol)
   Genes: 1240760.3.668_56.peg

63. Celecoxib Glucuronide beta-glucuronidase
   Celecoxib Glucuronide + H2O -> Celecoxib + D-glucuronate  (cytosol)
   Genes: 1240760.3.668_56.peg

64. Clopidogrel Acyl-Beta-D-Glucuronide beta-glucuronidase
   Clopidogrel Acyl-Beta-D-Glucuronide + H2O -> Clopidogrel Carboxylic Acid + D-glucuronate  (cytosol)
   Genes: 1240760.3.668_56.peg

65. cerivastatin-M1-glucuronide beta-glucuronidase
   cerivastatin-M1-glucuronide + H2O -> cerivastatin-M1 + D-glucuronate  (cytosol)
   Genes: 1240760.3.668_56.peg

66. cerivastatin-M23-glucuronide beta-glucuronidase
   cerivastatin-M23-glucuronide + H2O -> cerivastatin-M23 + D-glucuronate  (cytosol)
   Genes: 1240760.3.668_56.peg

67. Clonazepam Microbiota nitroreduction, periplasmatic
   Clonazepam [periplasm] + 3 H+ [cytosol] + 3 NADPH [cytosol] <-> 7-Aminoclonazepam [periplasm] + 2 H2O [cytosol] + 3 NADP+ [cytosol]

68. Deaminated Amiodarone Glucuronide (M14) beta-glucuronidase
   Deaminated Amiodarone Glucuronide (M14) + H2O -> Deaminated Amiodarone (M5) + D-glucuronate  (cytosol)
   Genes: 1240760.3.668_56.peg

69. Diclofenac Acyl Glucuronide beta-glucuronidase
   Diclofenac Acyl Glucuronide + H2O -> Diclofenac + D-glucuronate + H+  (cytosol)
   Genes: 1240760.3.668_56.peg

70. Di-N-Desethylamiodarone Glucuronide Conjugate (DDEA_Glc) beta-glucuronidase
   Di-N-Desethylamiodarone Glucuronide Conjugate (DDEA_Glc) + H2O -> Di-N-Desethylamiodarone (DDEA) + D-glucuronate  (cytosol)
   Genes: 1240760.3.668_56.peg

71. Desmethylastemozole Glucuronide beta-glucuronidase
   Desmethylastemozole Glucuronide + H2O -> Desmethylastemizole + D-glucuronate  (cytosol)
   Genes: 1240760.3.668_56.peg

72. Digoxin 16-Glucuronide beta-glucuronidase
   Digoxin 16-Glucuronide + H2O -> Digoxin + D-glucuronate + H+  (cytosol)
   Genes: 1240760.3.668_56.peg

73. Deleobuvir Glucuronide beta-glucuronidase
   Deleobuvir Glucuronide + H2O -> Deleobuvir + D-glucuronate + 2 H+  (cytosol)
   Genes: 1240760.3.668_56.peg

74. Donepezil Metabolite M11 beta-glucuronidase
   Donepezil Metabolite M11 + H2O -> 6-O-Desmethyldonepezil + D-glucuronate  (cytosol)
   Genes: 1240760.3.668_56.peg

75. Donepezil Metabolite M12 beta-glucuronidase
   Donepezil Metabolite M12 + H2O -> 5-O-Desmethyl Donepezil + D-glucuronate  (cytosol)
   Genes: 1240760.3.668_56.peg

76. Donepezil Metabolite M13 beta-glucuronidase
   Donepezil Metabolite M13 + H2O -> Donepezil Metabolite M9 + D-glucuronate  (cytosol)
   Genes: 1240760.3.668_56.peg

77. Donepezil Metabolite M14 beta-glucuronidase
   Donepezil Metabolite M14 + H2O -> Donepezil Metabolite M9 + D-glucuronate  (cytosol)
   Genes: 1240760.3.668_56.peg

78. Etravarine Dihydroxylated Glucuronide beta-glucuronidase
   Etravarine Dihydroxylated Glucuronide + H2O -> Etravarine Dihydroxylated (M4, M5, M6) + D-glucuronate + H+  (cytosol)
   Genes: 1240760.3.668_56.peg

79. Dihydroxyvoriconazole Glucuronide beta-glucuronidase
   Dihydroxyvoriconazole Glucuronide + H2O -> Dihydroxyvoriconazole + D-glucuronate + H+  (cytosol)
   Genes: 1240760.3.668_56.peg

80. Dextrorphan O-Glucuronide beta-glucuronidase
   Dextrorphan O-Glucuronide + H2O -> Dextrorphan + D-glucuronate + H+  (cytosol)
   Genes: 1240760.3.668_56.peg

81. Efavirenz Glucuronide beta-glucuronidase
   Efavirenz Glucuronide + H2O -> Efavirenz + D-glucuronate + H+  (cytosol)
   Genes: 1240760.3.668_56.peg

82. Eltrombopag Glucuronide (M2) beta-glucuronidase
   Eltrombopag Glucuronide (M2) + H2O -> Eltrombopag + D-glucuronate + H+  (cytosol)
   Genes: 1240760.3.668_56.peg

83. Eltrombopag M4 (Glucuronide Conjugate) beta-glucuronidase
   Eltrombopag M4 (Glucuronide Conjugate) + H2O -> D-glucuronate + H+ + Sb_Y (Intermediate Of M4)  (cytosol)
   Genes: 1240760.3.668_56.peg

84. Estradiol-17-glucuronide beta-glucuronidase
   17beta-estradiol 3-glucosiduronic acid + H2O -> Estradiol c + D-glucuronate + H+  (cytosol)
   Genes: 1240760.3.668_56.peg

85. Estriol-16-glucuronide beta-glucuronidase
   16-Glucuronide-estriol + H2O -> Estriol c + D-glucuronate + H+  (cytosol)
   Genes: 1240760.3.668_56.peg

86. Estrone-3-glucuronide beta-glucuronidase
   estrone 3-glucosiduronic acid + H2O -> Estrone cytosol + D-glucuronate + H+  (cytosol)
   Genes: 1240760.3.668_56.peg

87. Ezetimibe Glucuronide beta-glucuronidase
   Ezetimibe Glucuronide + H2O -> Ezetimibe + D-glucuronate  (cytosol)
   Genes: 1240760.3.668_56.peg

88. Cytosine Deaminase (5-Fluorocytosine)
   5-Fluorocytosine + H2O + H+ -> 5-Fluorouracil + Ammonium  (cytosol)
   Genes: 1240760.3.4298.peg

89. Cytosine Deaminase (5-Fluorocytosine), periplasmatic
   5-Fluorocytosine + H2O + H+ -> 5-Fluorouracil + Ammonium  (periplasm)

90. fluvstatin-glucuronide beta-glucuronidase
   fluvstatin-glucuronide + H2O -> fluvastatin + D-glucuronate  (cytosol)
   Genes: 1240760.3.668_56.peg

91. des-isopropyl-dihydro-fluvastatin-tetranor-glucuronide beta-glucuronidase
   des-isopropyl-dihydro-fluvastatin-tetranor-glucuronide + H2O -> des-isopropyl-dihydro-fluvastatin-tetranor + D-glucuronate  (cytosol)
   Genes: 1240760.3.668_56.peg

92. Galantamine Glucuronide beta-glucuronidase
   Galantamine Glucuronide + H2O -> D-glucuronate + Galantamine  (cytosol)
   Genes: 1240760.3.668_56.peg

93. Gemfibrozil 1-O-Beta-Glucuronide beta-glucuronidase
   Gemfibrozil 1-O-Beta-Glucuronide + H2O -> D-glucuronate + Gemfibrozil + H+  (cytosol)
   Genes: 1240760.3.668_56.peg

94. M3 Glucuronide beta-glucuronidase
   M3 Glucuronide + H2O -> D-glucuronate + Gemfibrozil M3 (Benzoic Acid Metabolite) + H+  (cytosol)
   Genes: 1240760.3.668_56.peg

95. M2 Glucuronide beta-glucuronidase
   M2 Glucuronide + H2O -> D-glucuronate + Gemfibrozil M2 (Benzyl Alcohol Metabolite) + H+  (cytosol)
   Genes: 1240760.3.668_56.peg

96. M1 Glucuronide beta-glucuronidase
   M1 Glucuronide + H2O -> D-glucuronate + Gemfibrozil M1 (4-Ring Hydroxylated Metabolite) + H+  (cytosol)
   Genes: 1240760.3.668_56.peg

97. glucuronide-thiomethyl-acetaminophen conjugate beta-glucuronidase
   glucuronide-thiomethyl-acetaminophen conjugate + H2O -> D-glucuronate + thiomethyl-conjugate-acetaminophen  (cytosol)
   Genes: 1240760.3.668_56.peg

98. H+/K+ Gastric/Non-Gastric P-ATPase And ABC ATPase, periplasmatic, EC 3.6.3.10, 3.6.3.12
   ATP [cytosol] + H2O [cytosol] + potassium [periplasm] -> ADP [cytosol] + H+ [periplasm] + potassium [cytosol] + phosphate [cytosol]

99. Hesperetin 3 7-Diglucuronide beta-glucuronidase
   H2O + Hesperetin 3,7-Diglucuronide -> D-glucuronate + Hesperetin 7-O-Glucuronide (Aglycone Of Hesperidin)  (cytosol)
   Genes: 1240760.3.668_56.peg

100. Hesperetin 7-O-Glucuronide (Aglycone Of Hesperidin) beta-glucuronidase
   H2O + Hesperetin 7-O-Glucuronide (Aglycone Of Hesperidin) -> D-glucuronate + Hesperetin  (cytosol)
   Genes: 1240760.3.668_56.peg

101. Hesperetin 3 7-Diglucuronide beta-glucuronidase
   H2O + Hesperetin 3,7-Diglucuronide -> D-glucuronate + Hesperetin 3-O-Glucuronide (Aglycone Of Hesperidin)  (cytosol)
   Genes: 1240760.3.668_56.peg

102. Hesperetin 3-O-Glucuronide (Aglycone Of Hesperidin) beta-glucuronidase
   H2O + Hesperetin 3-O-Glucuronide (Aglycone Of Hesperidin) -> D-glucuronate + Hesperetin  (cytosol)
   Genes: 1240760.3.668_56.peg

103. Hesperetin 3-O-Glucuronide 7-Sulfate beta-glucuronidase
   H2O + Hesperetin 3-O-Glucuronide 7-Sulfate -> D-glucuronate + H+ + Hesperetin 7-O-Sulfate  (cytosol)
   Genes: 1240760.3.668_56.peg

104. Hesperetin 7-O-Glucuronide 3-Sulfate beta-glucuronidase
   H2O + Hesperetin 7-O-Glucuronide 3-Sulfate -> D-glucuronate + H+ + Hesperetin 3-O-Sulfate  (cytosol)
   Genes: 1240760.3.668_56.peg

105. ibuprofen acyl glucuronide beta-glucuronidase
   H2O + ibuprofen acyl glucuronide -> D-glucuronate + H+ + ibuprofen-S  (cytosol)
   Genes: 1240760.3.668_56.peg

106. Indomethacin Glucuronide beta-glucuronidase
   H2O + Indomethacin Glucuronide -> D-glucuronate + H+ + Indomethacin  (cytosol)
   Genes: 1240760.3.668_56.peg

107. Indanyl Glucuronide M1 beta-glucuronidase
   H2O + Indanyl Glucuronide M1 -> D-glucuronate + H+ + Indinavir  (cytosol)
   Genes: 1240760.3.668_56.peg

108. 5-aminosalicylic acid acetylation
   Acetyl-CoA + Isoniazid <-> N-Acetylisoniazid + CoA  (cytosol)
   Genes: 1240760.3.463_48.peg

109. Isosorbide 5-Mononitrate 2-Beta-D-Glucuronide beta-glucuronidase
   H2O + Isosorbide 5-Mononitrate 2-Beta-D-Glucuronide -> D-glucuronate + Isosorbide 5-Mononitrate  (cytosol)
   Genes: 1240760.3.668_56.peg

110. Ketoprofen Glucuronide beta-glucuronidase
   H2O + Ketoprofen Glucuronide -> D-glucuronate + H+ + Ketoprofen (2-(3-Benzoylphenyl)Propionic Acid)  (cytosol)
   Genes: 1240760.3.668_56.peg

111. Losartan-N1-glucuronide beta-glucuronidase
   H2O + Losartan-N1-glucuronide -> D-glucuronate + H+ + Losartan  (cytosol)
   Genes: 1240760.3.668_56.peg

112. Losartan-M4 (glucuronide derivative) beta-glucuronidase
   H2O + Losartan-M4 (glucuronide derivative) -> D-glucuronate + H+ + Losartan-E3174/ losartan-M6  (cytosol)
   Genes: 1240760.3.668_56.peg

113. Losartan-N2-glucuronide / Losartan-M7 beta-glucuronidase
   H2O + Losartan-N2-glucuronide / Losartan-M7 -> D-glucuronate + H+ + Losartan  (cytosol)
   Genes: 1240760.3.668_56.peg

114. Midazolam-glucuronide beta-glucuronidase
   H2O + Midazolam-Glucuronide -> D-glucuronate + H+ + Midazolam  (cytosol)
   Genes: 1240760.3.668_56.peg

115. Midazolam Glucuronide beta-glucuronidase
   H2O + Midazolam Glucuronide -> D-glucuronate + Midazolam  (cytosol)
   Genes: 1240760.3.668_56.peg

116. Misonidazole Glucuronide beta-glucuronidase
   H2O + Misonidazole Glucuronide -> D-glucuronate + Misonidazole  (cytosol)
   Genes: 1240760.3.668_56.peg

117. Morphine 3-Glucuronide beta-glucuronidase
   H2O + Morphine 3-Glucuronide -> D-glucuronate + H+ + Morphine  (cytosol)
   Genes: 1240760.3.668_56.peg

118. Morphine 6-Glucuronide beta-glucuronidase
   H2O + Morphine 6-Glucuronide -> D-glucuronate + H+ + Morphine  (cytosol)
   Genes: 1240760.3.668_56.peg

119. Metronidazole Beta-D-Glucuronide beta-glucuronidase
   H2O + Metronidazole Beta-D-Glucuronide -> D-glucuronate + Metronidazole  (cytosol)
   Genes: 1240760.3.668_56.peg

120. Nisoldipine (M5) Glucuronide beta-glucuronidase
   H2O + Nisoldipine (M5) Glucuronide -> D-glucuronate + H+ + Nisoldipine (M5)  (cytosol)
   Genes: 1240760.3.668_56.peg

121. Norverapamil Glucuronide beta-glucuronidase
   H2O + H+ + Norverapamil Glucuronide -> D-glucuronate + Norverapamil  (cytosol)
   Genes: 1240760.3.668_56.peg

122. beta-glucuronidase reaction product export Norverapamil, periplasmatic
   Norverapamil [cytosol] -> Norverapamil [periplasm]

123. Nitrazepam Microbiota nitroreduction, periplasmatic
   3 H+ [periplasm] + 3 NADPH [cytosol] + Nitrazepam, Benzalin, Neozepam [periplasm] <-> 7-Amino Nitrozepam [periplasm] + 2 H2O [periplasm] + 3 NADP+ [cytosol]

124. N-Hydroxylated Phenacetin Glucuronide beta-glucuronidase
   N-Hydroxylated Phenacetin Glucuronide + H2O -> N-Hydroxylated Phenacetin + D-glucuronate  (cytosol)
   Genes: 1240760.3.668_56.peg

125. O-Desmethylepigalantamine Glucuronide beta-glucuronidase
   H2O + O-Desmethylepigalantamine Glucuronide -> D-glucuronate + O-Desmethylepigalantamine  (cytosol)
   Genes: 1240760.3.668_56.peg

126. O-Desmethylgalantamine Glucuronide beta-glucuronidase
   H2O + O-Desmethylgalantamine Glucuronide -> D-glucuronate + O-Desmethylgalantamine  (cytosol)
   Genes: 1240760.3.668_56.peg

127. Etravarine Monohydroxylated Glucuronide (M7) beta-glucuronidase
   H2O + Etravarine Monohydroxylated Glucuronide (M7) -> D-glucuronate + H+ + Etravarine Monohydroxylated (M1, M2, M3)  (cytosol)
   Genes: 1240760.3.668_56.peg

128. Phenobarbital O-Glucuronide beta-glucuronidase
   H2O + Phenobarbital O-Glucuronide -> D-glucuronate + P-Hydroxyphenobarbital  (cytosol)
   Genes: 1240760.3.668_56.peg

129. 3-(3-Hydroxyphenyl)Propionate Glucuronide beta-glucuronidase
   H2O + 3-(3-Hydroxyphenyl)Propionate Glucuronide -> D-glucuronate + p-hydroxyphenylpropionic acid  (cytosol)
   Genes: 1240760.3.668_56.peg

130. Phenacetin Glucuronide beta-glucuronidase
   H2O + Phenacetin Glucuronide -> N-Hydroxylated Phenacetin + D-glucuronate  (cytosol)
   Genes: 1240760.3.668_56.peg

131. Probenecid Acyl Beta-D-Glucuronide beta-glucuronidase
   H2O + Probenecid Acyl Beta-D-Glucuronide -> D-glucuronate + H+ + Probenecid  (cytosol)
   Genes: 1240760.3.668_56.peg

132. Prontosil Glucuronide beta-glucuronidase
   H2O + Prontosil Glucuronide -> D-glucuronate + Prontosil  (cytosol)
   Genes: 1240760.3.668_56.peg

133. Propranolol Glucuronide beta-glucuronidase
   H2O + Propranolol Glucuronide -> D-glucuronate + Propranolol  (cytosol)
   Genes: 1240760.3.668_56.peg

134. Paroxetine Mii Glucuronide beta-glucuronidase
   H2O + Paroxetine Mii Glucuronide -> D-glucuronate + H+ + Paroxetine Mii  (cytosol)
   Genes: 1240760.3.668_56.peg

135. Paroxetine Mi Glucuronide beta-glucuronidase
   H2O + Paroxetine Mi Glucuronide -> D-glucuronate + H+ + Paroxetine Mi  (cytosol)
   Genes: 1240760.3.668_56.peg

136. pitavastatin-glucuronide beta-glucuronidase
   2 H2O + pitavastatin-glucuronide -> 2 D-glucuronate + 2 H+ + pitavastatin  (cytosol)
   Genes: 1240760.3.668_56.peg

137. pravastatin glucuronide beta-glucuronidase
   H2O + pravastatin glucuronide -> D-glucuronate + pravastatin  (cytosol)
   Genes: 1240760.3.668_56.peg

138. Lactam N-Glucuronide Of R406 beta-glucuronidase
   H2O + Lactam N-Glucuronide Of R406 -> D-glucuronate + H+ + R406  (cytosol)
   Genes: 1240760.3.668_56.peg

139. Glucuronide R529 beta-glucuronidase
   H2O + Glucuronide R529 -> D-glucuronate + H+ + R529  (cytosol)
   Genes: 1240760.3.668_56.peg

140. Regorafenib-glucuronide beta-glucuronidase
   H2O + regorafenib-N-ß-glucuronide -> D-glucuronate + H+ + Regorafenib  (cytosol)
   Genes: 1240760.3.668_56.peg

141. Repaglinide Acyl-Beta-D-Glucuronide beta-glucuronidase
   H2O + Repaglinide Acyl-Beta-D-Glucuronide -> D-glucuronate + H+ + Repaglinide  (cytosol)
   Genes: 1240760.3.668_56.peg

142. SKF 104557 Carbamyl Glucuronide beta-glucuronidase
   H2O + SKF 104557 Carbamyl Glucuronide -> CO2 + D-glucuronate + H+ + SKF 104557 (N-Despropyl Ropinirole)  (cytosol)
   Genes: 1240760.3.668_56.peg

143. SKF 96990 Glucuronide beta-glucuronidase
   H2O + SKF 96990 Glucuronide -> D-glucuronate + SKF 96990  (cytosol)
   Genes: 1240760.3.668_56.peg

144. SKF 89124 Glucuronide beta-glucuronidase
   H2O + SKF 89124 Glucuronide -> D-glucuronate + Hydroxy Ropinirole  (cytosol)
   Genes: 1240760.3.668_56.peg

145. rosuvastatin-glucuronide beta-glucuronidase
   2 H2O + rosuvastatin-glucuronide -> 2 D-glucuronate + 2 H+ + rosuvastatin  (cytosol)
   Genes: 1240760.3.668_56.peg

146. R-6-Hydroxywarfarin Glucuronate beta-glucuronidase
   R-6-Hydroxywarfarin Glucuronate + H2O -> R-6-Hydroxywarfarin + D-glucuronate + 2 H+  (cytosol)
   Genes: 1240760.3.668_56.peg

147. R-7-Hydroxy Warfarin Glucuronate beta-glucuronidase
   R-7-Hydroxy Warfarin Glucuronate + H2O -> R-7-Hydroxywarfarin + D-glucuronate + 2 H+  (cytosol)
   Genes: 1240760.3.668_56.peg

148. R-8-Hydroxywarfarin Glucuronate beta-glucuronidase
   R-8-Hydroxywarfarin Glucuronate + H2O -> R-8-Hydroxywarfarin + D-glucuronate + 2 H+  (cytosol)
   Genes: 1240760.3.668_56.peg

149. SCH 488128 beta-glucuronidase
   H2O + SCH 488128 -> Ezetimibe + D-glucuronate  (cytosol)
   Genes: 1240760.3.668_56.peg

150. SCH 57871 Glucuronide beta-glucuronidase
   H2O + SCH 57871 Glucuronide -> D-glucuronate + SCH 57871  (cytosol)
   Genes: 1240760.3.668_56.peg

151. Selenate reductase (2-demethylmenaquinone), periplasmatic
   2-Demethylmenaquinol 8 [cytosol] + selenate [periplasm] -> 2-Demethylmenaquinone 8 [cytosol] + H2O [periplasm] + selenite [periplasm]

152. Selenate reductase (Menaquinol), periplasmatic
   Menaquinol 8 [cytosol] + selenate [periplasm] -> H2O [periplasm] + Menaquinone 8 [cytosol] + selenite [periplasm]

153. Nw 1689 Acyl Glucuronide beta-glucuronidase
   H2O + Nw 1689 Acyl Glucuronide -> D-glucuronate + H+ + Nw 1689 (N-Dealkylated Safinamide)  (cytosol)
   Genes: 1240760.3.668_56.peg

154. Sulfathiazole Glucuronide beta-glucuronidase
   H2O + Sulfathiazole Glucuronide -> D-glucuronate + Sulfathiazole  (cytosol)
   Genes: 1240760.3.668_56.peg

155. simvastatin-acyl-glucuronide beta-glucuronidase
   H2O + simvastatin-acyl-glucuronide -> D-glucuronate + H+ + simvastatin dihydroxy acid form  (cytosol)
   Genes: 1240760.3.668_56.peg

156. 2-Sulfamoylacetylphenol Glucuronide beta-glucuronidase
   H2O + 2-Sulfamoylacetylphenol Glucuronide -> D-glucuronate + H+ + 2-Sulfamoylacetylphenol  (cytosol)
   Genes: 1240760.3.668_56.peg

157. SN38 glucuronide beta-glucuronidase
   H2O + SN38 glucuronide -> D-glucuronate + H+ + SN-38  (cytosol)
   Genes: 1240760.3.668_56.peg

158. Sulfinpyrazone Glucuronide beta-glucuronidase
   H2O + Sulfinpyrazone Glucuronide -> D-glucuronate + Sulfinpyrazone  (cytosol)
   Genes: 1240760.3.668_56.peg

159. Sulfinpyrazone Sulfone Glucuronide beta-glucuronidase
   H2O + Sulfinpyrazone Sulfone Glucuronide -> D-glucuronate + Sulfinpyrazone Sulfone  (cytosol)
   Genes: 1240760.3.668_56.peg

160. Sitagliptin M3 (Ether Glucuronide Conjugate Of A Hydroxylated Derivative) beta-glucuronidase
   H2O + Sitagliptin M3 (Ether Glucuronide Conjugate Of A Hydroxylated Derivative) -> D-glucuronate + Sitagliptin  (cytosol)
   Genes: 1240760.3.668_56.peg

161. Sitagliptin M4 (N-Carbomyl Glucuronide Conjugate) beta-glucuronidase
   H2O + H+ + Sitagliptin M4 (N-Carbomyl Glucuronide Conjugate) -> CO2 + D-glucuronate + Sitagliptin  (cytosol)
   Genes: 1240760.3.668_56.peg

162. S-4-Hydroxywarfarin Glucuronate beta-glucuronidase
   S-4-Hydroxywarfarin Glucuronate + H2O -> S-4-Hydroxywarfarin + D-glucuronate + 2 H+  (cytosol)
   Genes: 1240760.3.668_56.peg

163. S-6-Hydroxywarfarin Glucuronate beta-glucuronidase
   S-6-Hydroxywarfarin Glucuronate + H2O -> S-6-Hydroxywarfarin + D-glucuronate + 2 H+  (cytosol)
   Genes: 1240760.3.668_56.peg

164. N-(2-Methyl-3-Chlorophenyl)-Anthranilic Acid beta-glucuronidase
   H2O + N-(2-Methyl-3-Chlorophenyl)-Anthranilic Acid -> D-glucuronate + H+ + Tolfenamic Acid  (cytosol)
   Genes: 1240760.3.668_56.peg

165. Troglitazone Glucuronide beta-glucuronidase
   H2O + Troglitazone Glucuronide -> D-glucuronate + Troglitazone  (cytosol)
   Genes: 1240760.3.668_56.peg

166. NAD(P) transhydrogenase, periplasmatic, EC 1.6.1.1
   2 H+ [periplasm] + NADH [cytosol] + NADP+ [cytosol] -> 2 H+ [cytosol] + NAD+ [cytosol] + NADPH [cytosol]

167. N-(2-Hydroxymethyl-3-Chlorophenyl)-Anthranilic Acid beta-glucuronidase
   H2O + N-(2-Hydroxymethyl-3-Chlorophenyl)-Anthranilic Acid -> D-glucuronate + H+ + Tolfenamic Acid 2  (cytosol)
   Genes: 1240760.3.668_56.peg

168. N-(2-Hydroxymethyl-3-Chloro-4-Hydroxyphenyl)-Anthranilic Acid beta-glucuronidase
   H2O + N-(2-Hydroxymethyl-3-Chloro-4-Hydroxyphenyl)-Anthranilic Acid -> D-glucuronate + H+ + Tolfenamic Acid 2A  (cytosol)
   Genes: 1240760.3.668_56.peg

169. N-(2-Formyl-3-Chlorophenyl) Anthranilic Acid beta-glucuronidase
   H2O + N-(2-Formyl-3-Chlorophenyl) Anthranilic Acid -> D-glucuronate + H+ + Tolfenamic Acid 3  (cytosol)
   Genes: 1240760.3.668_56.peg

170. Tolfenamic Acid M4A beta-glucuronidase
   H2O + Tolfenamic Acid M4A -> D-glucuronate + H+ + Tolfenamic Acid 1A  (cytosol)
   Genes: 1240760.3.668_56.peg

171. N-(2-Methyl-3- Chloro-4-Hydroxyphenyl)-Anthranilic Acid beta-glucuronidase
   H2O + N-(2-Methyl-3- Chloro-4-Hydroxyphenyl)-Anthranilic Acid -> D-glucuronate + H+ + Tolfenamic Acid 1A  (cytosol)
   Genes: 1240760.3.668_56.peg

172. Tolfenamic Acid M5A beta-glucuronidase
   H2O + Tolfenamic Acid M5A -> D-glucuronate + Tolfenamic Acid 1B  (cytosol)
   Genes: 1240760.3.668_56.peg

173. Tolfenamic Acid M5B beta-glucuronidase
   H2O + Tolfenamic Acid M5B -> D-glucuronate + N-(2-Methyl-3-Chloro-5-Hydroxyphenyl)-Anthranilic Acid  (cytosol)
   Genes: 1240760.3.668_56.peg

174. N-(2-Methyl-3-Chloro-5-Hydroxyphenyl)-Anthranilic Acid beta-glucuronidase
   H2O + N-(2-Methyl-3-Chloro-5-Hydroxyphenyl)-Anthranilic Acid -> D-glucuronate + H+ + Tolfenamic Acid 1B  (cytosol)
   Genes: 1240760.3.668_56.peg

175. N-(2-Carboxy-3-Chlorophenyl)-Anthranilic Acid beta-glucuronidase
   H2O + N-(2-Carboxy-3-Chlorophenyl)-Anthranilic Acid -> D-glucuronate + H+ + Tolfenamic Acid 4  (cytosol)
   Genes: 1240760.3.668_56.peg

176. N-(2-Methyl-3-Chloro-4-Metoxyphenyl)-Anthranilic Acid beta-glucuronidase
   H2O + N-(2-Methyl-3-Chloro-4-Metoxyphenyl)-Anthranilic Acid -> D-glucuronate + H+ + Tolfenamic Acid 1X  (cytosol)
   Genes: 1240760.3.668_56.peg

177. Telmisartan Glucuronide beta-glucuronidase
   H2O + Telmisartan Glucuronide -> D-glucuronate + H+ + Telmisartan  (cytosol)
   Genes: 1240760.3.668_56.peg

178. Tolcapone N-Acetyl Amino Glucuronide beta-glucuronidase
   H2O + Tolcapone N-Acetyl Amino Glucuronide -> D-glucuronate + Tolcapone N-Acetyl Amino Metabolite  (cytosol)
   Genes: 1240760.3.668_56.peg

179. Tolcapone Amine Glucuronide beta-glucuronidase
   H2O + Tolcapone Amine Glucuronide -> D-glucuronate + Tolcapone Amine Derivative  (cytosol)
   Genes: 1240760.3.668_56.peg

180. Tolcapone 3-Beta-D-Glucuronide beta-glucuronidase
   H2O + Tolcapone 3-Beta-D-Glucuronide -> D-glucuronate + Tolcapone  (cytosol)
   Genes: 1240760.3.668_56.peg

181. Tempol 1-O-Glucuronide And 4-O-Glucoside beta-glucuronidase
   H2O + Tempol 1-O-Glucuronide And 4-O-Glucoside -> D-glucuronate + H+ + Tempol 4-O-Glucoside  (cytosol)
   Genes: 1240760.3.668_56.peg

182. Tempol 4-O-Glucuronide beta-glucuronidase
   H2O + Tempol 4-O-Glucuronide -> D-glucuronate + H+ + Tempol Hydroxylamine  (cytosol)
   Genes: 1240760.3.668_56.peg

183. thiomethyl-sulphoxide-acetaminophen-glucuronide beta-glucuronidase
   H2O + thiomethyl-sulphoxide-acetaminophen-glucuronide -> D-glucuronate + thiomethyl-sulphoxide-conjugate-acetaminophen  (cytosol)
   Genes: 1240760.3.668_56.peg

184. Eltrombopag M3 (Glucuronide Conjugate) beta-glucuronidase
   2 S-Adenosyl-L-homocysteine + Eltrombopag M3 (Glucuronide Conjugate) + 4 H+ + 2 NADH -> 2 S-Adenosyl-L-methionine + D-glucuronate + 2 NAD+ + Sb-611855 (Intermediate Of M3)  (cytosol)
   Genes: 1240760.3.668_56.peg

185. glucuronide-conjugate of 3-methoxy-acetaminophen beta-glucuronidase
   S-Adenosyl-L-methionine + glucuronide-conjugate of 3-methoxy-acetaminophen + H2O -> 3-methoxy-acetaminophen + S-Adenosyl-L-homocysteine + D-glucuronate + H+  (cytosol)
   Genes: 1240760.3.668_56.peg

Genes: 1240760.3.668_56.peg, 1240760.3.1372_36.peg, 1240760.3.463_48.peg, 1240760.3.4298.peg